L-homocysteine biosynthesis in an organism or community that the file does not name
Subsystem of SRR22360832_bin.28 (ParkinsonLab/Chicken_microbiome), a genome-scale metabolic model of an organism or community that the file does not name. It holds 3 reactions and 2 genes.

- MTTL + O-Acetyl-L-homoserine -> H+ + L-Methionine + Acetate in the cytosol. O-acetyl-L-homoserine:methanethiol 3-amino-3-carboxypropyltransferase (EC 2.5.1.49), encoded by k141_96335_18388_19620.
- O-Acetyl-L-homoserine + H2S -> Acetate + Homocysteine in the cytosol. O-acetyl-L-homoserine:hydrogen sulfide S-(3-amino-3-carboxypropyl)transferase (EC 2.5.1.49), encoded by k141_96335_18388_19620.
- O-Acetyl-L-serine + H2S2O3 + trdrd -> H+ + Acetate + L-Cysteine + Sulfite + trdox in the cytosol. O3-acetyl-L-serine:thiosulfate 2-amino-2-carboxyethyltransferase (reducing, L-cysteine-forming) (EC 2.5.1.49), encoded by k141_40778_31811_32737 or k141_96335_18388_19620.

Genes: k141_96335_18388_19620, k141_40778_31811_32737